# Metabolic pathways - Mycteria americana (wood stork) (part 4 of 12)
KEGG pathway mame01100
Organism: Mycteria americana (wood stork) (Eukaryotes > Animals > Birds > other Neoaves)
Genes are placed on KEGG's reference pathway by orthology. The organism may not use every step.
Only part of this genome's gene assignments is listed here.

[CMP-Neu5Ac/Neu5Gc biosynthesis, animals, UDP-GlcNAc => CMP-Neu5Ac => CMP-Neu5Gc (module M00955, complete in this genome)]
(3) N-Acetyl-D-mannosamine 6-phosphate <=> N-Acetylneuraminate 9-phosphate. N-Acetylneuraminate 9-phosphate + Orthophosphate <=> N-Acetyl-D-mannosamine 6-phosphate + Phosphoenolpyruvate + H2O (R04435, EC 2.5.1.56, 2.5.1.57). Catalysed by sialic acid synthase: NANS (142421792).
(4) N-Acetylneuraminate 9-phosphate <=> N-Acetylneuraminate. N-Acetylneuraminate 9-phosphate + H2O <=> N-Acetylneuraminate + Orthophosphate (R01805, EC 3.1.3.29). Catalysed by N-acylneuraminate-9-phosphatase: NANP (142407060).
(5) N-Acetylneuraminate <=> CMP-N-acetylneuraminate. CTP + N-Acetylneuraminate <=> Diphosphate + CMP-N-acetylneuraminate (R01117, EC 2.7.7.43). Catalysed by N-acylneuraminate/3-deoxy-D-glycero-D-galacto-nononate cytidylyltransferase: CMAS (142411940).
(6) CMP-N-acetylneuraminate <=> CMP-N-glycoloylneuraminate. Reaction R01115.

[C19-Steroid hormone biosynthesis, pregnenolone => testosterone => dihydrotestosterone (module M00976, complete in this genome)]
(1) Pregnenolone <=> 17alpha-Hydroxypregnenolone. Reaction R03783 (CYP17A1), as in step 1 of module M00110.
(2) 17alpha-Hydroxypregnenolone <=> Dehydroepiandrosterone. Reaction R08517 (CYP17A1), as in step 2 of module M00110.
(3) Dehydroepiandrosterone <=> Androstenedione. Reaction R01837 (142404784), as in step 3 of module M00110.
(4) Androstenedione <=> Testosterone. Testosterone + NAD+ <=> Androstenedione + NADH + H+ (R01836, EC 1.1.1.239). Catalysed by 17beta-estradiol 17-dehydrogenase / 3alpha(17beta)-hydroxysteroid dehydrogenase (NAD+): HSD17B2 (142414141).
(5) Testosterone <=> Dihydrotestosterone. Dihydrotestosterone + NADP+ <=> Testosterone + NADPH + H+ (R02497, EC 1.3.1.22). Catalysed by 3-oxo-5-alpha-steroid 4-dehydrogenase 1: SRD5A1 (142405907); 3-oxo-5-alpha-steroid 4-dehydrogenase 2: SRD5A2 (142407772); 3-oxo-5-alpha-steroid 4-dehydrogenase 3 / polyprenol reductase: SRD5A3 (142409064).

[Thyroid hormone biosynthesis, tyrosine => triiodothyronine/thyroxine (module M00043, complete in this genome)]
(1) L-Tyrosine <=> 3-Iodo-L-tyrosine. Hydroiodic acid + 3-Iodo-L-tyrosine <=> Iodine + L-Tyrosine (R03539, EC 1.11.1.8). Catalysed by thyroid peroxidase: TPO (142407645).
(2) 3-Iodo-L-tyrosine <=> 3,5-Diiodo-L-tyrosine. Hydroiodic acid + 3,5-Diiodo-L-tyrosine <=> 3-Iodo-L-tyrosine + Iodine (R03973, EC 1.11.1.8). Catalysed by thyroid peroxidase: TPO.
(3) 3,5-Diiodo-L-tyrosine <=> Triiodothyronine. 3-Iodo-L-tyrosine + 3,5-Diiodo-L-tyrosine + Hydrogen peroxide <=> Triiodothyronine + Dehydroalanine + 2 H2O (R03953, EC 1.11.1.8). Catalysed by thyroid peroxidase: TPO.
(4) From the product of step 2: 3,5-Diiodo-L-tyrosine <=> Thyroxine. 2 3,5-Diiodo-L-tyrosine + Hydrogen peroxide <=> Thyroxine + Dehydroalanine + 2 H2O (R03208, EC 1.11.1.8). Catalysed by thyroid peroxidase: TPO.

[Methionine degradation (module M00035, complete in this genome)]
(1) L-Methionine <=> S-Adenosyl-L-methionine. Reaction R00177 (MAT1A, MAT2B, MAT2A, 142421776), as in step 1 of module M00034.
(2) S-Adenosyl-L-methionine <=> S-Adenosyl-L-homocysteine. S-Adenosyl-L-methionine + DNA cytosine <=> S-Adenosyl-L-homocysteine + 5-Methylcytosine in DNA (R04858, EC 2.1.1.37). Catalysed by DNA (cytosine-5)-methyltransferase 1: DNMT1 (142421331); DNA (cytosine-5)-methyltransferase 3: DNMT3A (142407890).
(3) S-Adenosyl-L-homocysteine <=> L-Homocysteine. S-Adenosyl-L-homocysteine + H2O <=> Adenosine + L-Homocysteine (R00192, EC 3.13.2.1). Catalysed by adenosylhomocysteinase: AHCYL2 (142414227), AHCY (142416936), AHCYL1 (142419025).
(4) L-Serine + L-Homocysteine <=> L-Cystathionine. L-Serine + L-Homocysteine <=> L-Cystathionine + H2O (R01290, EC 4.2.1.22). Catalysed by cystathionine beta-synthase: 142418020.

[Adenine ribonucleotide biosynthesis, IMP => ADP,ATP (module M00049, complete in this genome)]
(1) IMP <=> N6-(1,2-Dicarboxyethyl)-AMP. GTP + IMP + L-Aspartate <=> GDP + Orthophosphate + N6-(1,2-Dicarboxyethyl)-AMP (R01135, EC 6.3.4.4). Catalysed by adenylosuccinate synthase: ADSS2 (142407031), ADSS1 (142410703).
(2) N6-(1,2-Dicarboxyethyl)-AMP <=> AMP. N6-(1,2-Dicarboxyethyl)-AMP <=> Fumarate + AMP (R01083, EC 4.3.2.2). Catalysed by adenylosuccinate lyase: ADSL (142409089).
(3) AMP => ADP. ATP + AMP <=> 2 ADP (R00127, EC 2.7.4.3). Catalysed by adenylate kinase: AK8 (142418208); adenylate kinase: AK6 (142421760); adenylate/nucleoside-diphosphate kinase: AK9. Alternatively: Nucleoside triphosphate + AMP <=> NDP + ADP (R00333, EC 2.7.4.10). Catalysed by nucleoside-triphosphate--adenylate kinase: AK3 (142402675).
(4) ADP <=> ATP. ATP + NDP <=> ADP + Nucleoside triphosphate (R00331, EC 2.7.4.6). Catalysed by nucleoside-diphosphate kinase: NME6, NME7, NME3, NME4, 142417888, 142417889; adenylate/nucleoside-diphosphate kinase: AK9.

[Inositol phosphate metabolism, PI=> PIP2 => Ins(1,4,5)P3 => Ins(1,3,4,5)P4 (module M00130, complete in this genome)]
(1) 1-Phosphatidyl-D-myo-inositol <=> 1-Phosphatidyl-1D-myo-inositol 4-phosphate. ATP + 1-Phosphatidyl-D-myo-inositol <=> ADP + 1-Phosphatidyl-1D-myo-inositol 4-phosphate (R03361, EC 2.7.1.67). Catalysed by phosphatidylinositol 4-kinase A: PI4KA (142416335); phosphatidylinositol 4-kinase B: PI4KB (142420774).
(2) 1-Phosphatidyl-1D-myo-inositol 4-phosphate <=> 1-Phosphatidyl-D-myo-inositol 4,5-bisphosphate. ATP + 1-Phosphatidyl-1D-myo-inositol 4-phosphate <=> ADP + 1-Phosphatidyl-D-myo-inositol 4,5-bisphosphate (R03469, EC 2.7.1.68). Catalysed by 1-phosphatidylinositol-4-phosphate 5-kinase: PIP5K1C (142420562), PIP5K1B (142421720).
(3) 1-Phosphatidyl-D-myo-inositol 4,5-bisphosphate <=> D-myo-Inositol 1,4,5-trisphosphate. 1-Phosphatidyl-D-myo-inositol 4,5-bisphosphate + H2O <=> D-myo-Inositol 1,4,5-trisphosphate + 1,2-Diacyl-sn-glycerol (R03435, EC 3.1.4.11). Catalysed by phosphatidylinositol phospholipase C, gamma-1: 142406450, PLCG1 (142416930); phosphatidylinositol phospholipase C, delta: PLCD1 (142405240), PLCD4 (142414275), PLCD3 (142419899); phosphatidylinositol phospholipase C, beta: 142403418, PLCB4 (142407425), PLCB1 (142407426), PLCB2 (142409966); phosphatidylinositol phospholipase C, gamma-2: PLCG2 (142414043); phosphatidylinositol phospholipase C, epsilon: PLCE1 (142411249); phosphatidylinositol phospholipase C, zeta: PLCZ1 (142411600); phosphatidylinositol phospholipase C, eta: PLCH1 (142412097), PLCH2 (142418552).
(4) D-myo-Inositol 1,4,5-trisphosphate <=> 1D-myo-Inositol 1,3,4,5-tetrakisphosphate. ATP + D-myo-Inositol 1,4,5-trisphosphate <=> ADP + 1D-myo-Inositol 1,3,4,5-tetrakisphosphate (R03433, EC 2.7.1.127). Catalysed by 1D-myo-inositol-triphosphate 3-kinase: ITPKB (142407264), ITPKA (142410352).

[Melatonin biosynthesis, animals, tryptophan => serotonin => melatonin (module M00037, complete in this genome)]
(1) L-Tryptophan <=> 5-Hydroxy-L-tryptophan. Tetrahydrobiopterin + L-Tryptophan + Oxygen <=> 5-Hydroxy-L-tryptophan + Dihydrobiopterin + H2O (R01814, EC 1.14.16.4). Catalysed by tryptophan 5-monooxygenase: TPH2 (142406748), TPH1 (142409693).
(2) 5-Hydroxy-L-tryptophan <=> Serotonin. 5-Hydroxy-L-tryptophan <=> Serotonin + CO2 (R02701, EC 4.1.1.28). Catalysed by aromatic-L-amino-acid/L-tryptophan decarboxylase: DDC.
(3) Serotonin <=> N-Acetylserotonin. Acetyl-CoA + Serotonin <=> CoA + N-Acetylserotonin (R02911, EC 2.3.1.87). Catalysed by arylalkylamine N-acetyltransferase: AANAT (142417899).
(4) N-Acetylserotonin <=> Melatonin. S-Adenosyl-L-methionine + N-Acetylserotonin <=> S-Adenosyl-L-homocysteine + Melatonin (R03130, EC 2.1.1.4). Catalysed by acetylserotonin O-methyltransferase: ASMT (142419705).

[Histidine degradation, histidine => N-formiminoglutamate => glutamate (module M00045, complete in this genome)]
(1) L-Histidine <=> Urocanate. L-Histidine <=> Urocanate + Ammonia (R01168, EC 4.3.1.3). Catalysed by histidine ammonia-lyase: HAL (142404649).
(2) Urocanate <=> 4-Imidazolone-5-propanoate. 4-Imidazolone-5-propanoate <=> Urocanate + H2O (R02914, EC 4.2.1.49). Catalysed by urocanate hydratase: UROC1 (142415627).
(3) 4-Imidazolone-5-propanoate <=> N-Formimino-L-glutamate. 4-Imidazolone-5-propanoate + H2O <=> N-Formimino-L-glutamate (R02288, EC 3.5.2.7). Catalysed by imidazolonepropionase: AMDHD1 (142404648).
(4) N-Formimino-L-glutamate <=> N-Formyl-L-glutamate. Reaction R02286.
(5) N-Formyl-L-glutamate <=> L-Glutamate. Reaction R00525.
Alternative to steps 4-5: N-Formimino-L-glutamate <=> L-Glutamate. 5-Formiminotetrahydrofolate + L-Glutamate <=> Tetrahydrofolate + N-Formimino-L-glutamate (R02287, EC 2.1.2.5). Catalysed by glutamate formiminotransferase / formiminotetrahydrofolate cyclodeaminase: FTCD (142414715).

[Glycine cleavage system (module M00621, complete in this genome)]
(1) Glycine + Lipoylprotein <=> [Protein]-S8-aminomethyldihydrolipoyllysine + CO2 (R03425, EC 1.4.4.2). Catalysed by glycine cleavage system P protein (glycine dehydrogenase): GLDC (142421939).
(2) [Protein]-S8-aminomethyldihydrolipoyllysine + Tetrahydrofolate <=> Dihydrolipoylprotein + 5,10-Methylenetetrahydrofolate + Ammonia (R04125, EC 2.1.2.10). Catalysed by glycine cleavage system T protein (aminomethyltransferase): AMT (142415423).
(3) Dihydrolipoylprotein <=> Lipoylprotein. Dihydrolipoylprotein + NAD+ <=> Lipoylprotein + NADH + H+ (R03815, EC 1.8.1.4). Catalysed by dihydrolipoyl dehydrogenase: DLD.
(4) From the substrate of step 2: Glycine + Tetrahydrofolate <=> Ammonia + 5,10-Methylenetetrahydrofolate. Glycine + Tetrahydrofolate + NAD+ <=> 5,10-Methylenetetrahydrofolate + Ammonia + CO2 + NADH + H+ (R01221, EC 1.4.1.27). Catalysed by glycine cleavage system P protein (glycine dehydrogenase): GLDC; dihydrolipoyl dehydrogenase: DLD; glycine cleavage system T protein (aminomethyltransferase): AMT; glycine cleavage system H protein: GCSH (142414040).

[Sulfoglycolipids biosynthesis, ceramide/1-alkyl-2-acylglycerol => sulfatide/seminolipid (module M00067, complete in this genome)]
(1) N-Acylsphingosine <=> Galactosylceramide. UDP-alpha-D-galactose + N-Acylsphingosine <=> UDP + Galactosylceramide (R01500, EC 2.4.1.47). Catalysed by ceramide galactosyltransferase: UGT8 (142408759), 142410927.
(2) Galactosylceramide <=> Sulfatide. 3'-Phosphoadenylyl sulfate + Galactosylceramide <=> Adenosine 3',5'-bisphosphate + Sulfatide (R04017, EC 2.8.2.11). Catalysed by galactosylceramide sulfotransferase: GAL3ST1 (142416595).
(3) New starting compound: 1-Alkyl-2-acylglycerol <=> Galactosyl-1-alkyl-2-acylglycerol. 1-Alkyl-2-acylglycerol + UDP-alpha-D-galactose <=> Galactosyl-1-alkyl-2-acylglycerol + UDP (R10804, EC 2.4.1.47). Catalysed by ceramide galactosyltransferase: UGT8, 142410927.
(4) Galactosyl-1-alkyl-2-acylglycerol <=> Seminolipid. 3'-Phosphoadenylyl sulfate + Galactosyl-1-alkyl-2-acylglycerol <=> Adenosine 3',5'-bisphosphate + Seminolipid (R10805, EC 2.8.2.11). Catalysed by galactosylceramide sulfotransferase: GAL3ST1.

[Dermatan sulfate degradation (module M00076, complete in this genome)]
(1) Dermatan sulfate <=> (GalNAc)2 (GlcA)1 (LIdoA)1 (S)3. Reaction R07820.
(2) (GalNAc)2 (GlcA)1 (LIdoA)1 (S)3 <=> (GalNAc)2 (GlcA)1 (LIdoA)1 (S)2. G13041 + H2O <=> G13042 + Sulfate (R07821, EC 3.1.6.13). Catalysed by iduronate 2-sulfatase: IDS.
(3) (GalNAc)2 (GlcA)1 (LIdoA)1 (S)2 <=> (GalNAc)2 (GlcA)1 (S)2. G13042 + H2O <=> G12336 + L-Iduronic acid (R07822, EC 3.2.1.76). Catalysed by L-iduronidase: IDUA.
(4) (GalNAc)2 (GlcA)1 (S)2 <=> (GalNAc)2 (GlcA)1 (S)1. G12336 + H2O <=> G13043 + Sulfate (R07823, EC 3.1.6.12). Catalysed by arylsulfatase B: ARSB (142421970).
(5) (GalNAc)2 (GlcA)1 (S)1 <=> DWA-2. G13043 + H2O <=> DWA-2 + N-Acetylgalactosamine (R07824, EC 3.2.1.35). Catalysed by hyaluronoglucosaminidase: SPAM1 (142404577), 142404578, HYAL4 (142404717), HYAL2 (142415392), HYAL1 (142415393), HYAL3 (142415448).

[Fatty acid biosynthesis, initiation (module M00082, complete in this genome)]
(1) Acetyl-CoA <=> Malonyl-CoA. ATP + Acetyl-CoA + HCO3- <=> ADP + Orthophosphate + Malonyl-CoA (R00742, EC 6.4.1.2). Catalysed by acetyl-CoA carboxylase / biotin carboxylase 2: ACACB (142416698); acetyl-CoA carboxylase / biotin carboxylase 1: ACACA (142417512).
(2) Malonyl-CoA <=> Malonyl-[acyl-carrier protein]. Malonyl-CoA + Acyl-carrier protein <=> CoA + Malonyl-[acyl-carrier protein] (R01626, EC 2.3.1.85). Catalysed by fatty acid synthase, animal type: FASN.
(3) From the substrate of step 1: Acetyl-CoA <=> Acetyl-[acyl-carrier protein]. Acetyl-CoA + Acyl-carrier protein <=> CoA + Acetyl-[acyl-carrier protein] (R01624, EC 2.3.1.85). Catalysed by fatty acid synthase, animal type: FASN.
(4) Acetyl-[acyl-carrier protein] + Malonyl-[acyl-carrier protein] <=> Acetoacetyl-[acp]. Reaction R04355 (FASN, OXSM), as in step 1 of module M00083.

[Triacylglycerol biosynthesis (module M00089, complete in this genome)]
(1) sn-Glycerol 3-phosphate <=> 1-Acyl-sn-glycerol 3-phosphate. sn-Glycerol 3-phosphate + Acyl-CoA <=> 1-Acyl-sn-glycerol 3-phosphate + CoA (R00851, EC 2.3.1.15). Catalysed by glycerol-3-phosphate O-acyltransferase 1/2: GPAM (142411150), 142419977.
(2) 1-Acyl-sn-glycerol 3-phosphate <=> Phosphatidate. Phosphatidate + CoA <=> 1-Acyl-sn-glycerol 3-phosphate + Acyl-CoA (R02241, EC 2.3.1.51). Catalysed by lysophosphatidate acyltransferase: AGPAT1 (142403210), 142417300, AGPAT2 (142418216), 142419875; lysocardiolipin and lysophospholipid acyltransferase: LCLAT1 (142407273); lysophospholipid acyltransferase 1/2: MBOAT1 (142405777), MBOAT2 (142408049); lysophosphatidic acid acyltransferase / lysophosphatidylinositol acyltransferase: AGPAT4 (142408502), AGPAT3 (142418175); lysophosphatidiate acyltransferase: AGPAT5 (142408092).
(3) Phosphatidate <=> 1,2-Diacyl-sn-glycerol. Phosphatidate + H2O <=> 1,2-Diacyl-sn-glycerol + Orthophosphate (R02239, EC 3.1.3.4). Catalysed by phospholipid phosphatase: PLPP3 (142412913), PLPP2 (142420337), PLPP1 (142421649); phosphatidate phosphatase LPIN: LPIN2 (142406051), LPIN1 (142408024), LPIN3 (142416850).
(4) 1,2-Diacyl-sn-glycerol <=> Triacylglycerol. Triacylglycerol + CoA <=> 1,2-Diacyl-sn-glycerol + Acyl-CoA (R02251, EC 2.3.1.20). Catalysed by diacylglycerol O-acyltransferase 1: DGAT1 (142403975); diacylglycerol O-acyltransferase 2: DGAT2 (142404438), 142415043.

[UDP-GlcNAc biosynthesis, eukaryotes, Fru-6P => UDP-GlcNAc (module M00892, complete in this genome)]
(1) D-Fructose 6-phosphate <=> D-Glucosamine 6-phosphate. L-Glutamine + D-Fructose 6-phosphate <=> L-Glutamate + D-Glucosamine 6-phosphate (R00768, EC 2.6.1.16). Catalysed by glutamine---fructose-6-phosphate transaminase (isomerizing): GFPT2 (142413480), GFPT1 (142420096).
(2) D-Glucosamine 6-phosphate <=> N-Acetyl-D-glucosamine 6-phosphate. Acetyl-CoA + D-Glucosamine 6-phosphate <=> CoA + N-Acetyl-D-glucosamine 6-phosphate (R02058, EC 2.3.1.4). Catalysed by glucosamine-phosphate N-acetyltransferase: GNPNAT1 (142410788).
(3) N-Acetyl-D-glucosamine 6-phosphate <=> N-Acetyl-alpha-D-glucosamine 1-phosphate (R08193, EC 5.4.2.3). Catalysed by phosphoacetylglucosamine mutase: PGM3 (142408156).
(4) N-Acetyl-alpha-D-glucosamine 1-phosphate <=> UDP-N-acetyl-alpha-D-glucosamine. UTP + N-Acetyl-alpha-D-glucosamine 1-phosphate <=> Diphosphate + UDP-N-acetyl-alpha-D-glucosamine (R00416, EC 2.7.7.23). Catalysed by UDP-N-acetylglucosamine/UDP-N-acetylgalactosamine diphosphorylase: UAP1 (142412596), UAP1L1 (142418086).

[Proline metabolism (module M00972, complete in this genome)]
(1) L-Ornithine <=> L-Glutamate 5-semialdehyde. L-Ornithine + 2-Oxoglutarate <=> L-Glutamate 5-semialdehyde + L-Glutamate (R00667, EC 2.6.1.13). Catalysed by ornithine--oxo-acid transaminase: OAT (142411088).
(2) L-Glutamate 5-semialdehyde <=> (S)-1-Pyrroline-5-carboxylate. L-Glutamate 5-semialdehyde <=> (S)-1-Pyrroline-5-carboxylate + H2O (R03314). Non-enzymatic.
(3) (S)-1-Pyrroline-5-carboxylate <=> L-Proline. L-Proline + NAD+ <=> (S)-1-Pyrroline-5-carboxylate + NADH + H+ (R01248, EC 1.5.1.2). Catalysed by pyrroline-5-carboxylate reductase: PYCR3 (142406456), PYCR1 (142418005). Alternatively: L-Proline + NADP+ <=> (S)-1-Pyrroline-5-carboxylate + NADPH + H+ (R01251, EC 1.5.1.2). Catalysed by pyrroline-5-carboxylate reductase: PYCR3, PYCR1.
(4) L-Proline <=> (S)-1-Pyrroline-5-carboxylate. L-Proline + Quinone <=> (S)-1-Pyrroline-5-carboxylate + Hydroquinone (R01253, EC 1.5.5.2). Catalysed by proline dehydrogenase: PRODH (142416586).

[GPI-anchor remodeling (module M00983, complete in this genome)]
(1) C22970 <=> C22971. C22970 + H2O <=> C22971 + Hexadecanoic acid (R13398, EC 3.-.-.-). Catalysed by GPI inositol-deacylase: PGAP1 (142414597).
(2) C22971 <=> C22963. C22971 + H2O <=> C22963 + Ethanolamine phosphate (R13399, EC 3.1.-.-). Catalysed by ethanolamine phosphate phosphodiesterase: MPPE1 (142406022).
(3) C22963 <=> C22964. C22963 + H2O <=> C22964 + Unsaturated fatty acid (R13394, EC 3.1.1.-). Catalysed by post-GPI attachment to proteins factor 3: PGAP3 (142419801).
(4) C22964 <=> C22965. C22964 + Stearoyl-CoA <=> C22965 + CoA (R13396, EC 2.3.1.-). Catalysed by post-GPI attachment to proteins factor 2: PGAP2 (142404487).

[Serine biosynthesis, glycerate-3P => serine (module M00020, complete in this genome)]
(1) 3-Phospho-D-glycerate <=> 3-Phosphonooxypyruvate. 3-Phospho-D-glycerate + NAD+ <=> 3-Phosphonooxypyruvate + NADH + H+ (R01513, EC 1.1.1.95). Catalysed by D-3-phosphoglycerate dehydrogenase / 2-oxoglutarate reductase: PHGDH (142412582).
(2) 3-Phosphonooxypyruvate <=> O-Phospho-L-serine. O-Phospho-L-serine + 2-Oxoglutarate <=> 3-Phosphonooxypyruvate + L-Glutamate (R04173, EC 2.6.1.52). Catalysed by phosphoserine aminotransferase: PSAT1 (142421573).
(3) O-Phospho-L-serine <=> L-Serine. O-Phospho-L-serine + H2O <=> L-Serine + Orthophosphate (R00582, EC 3.1.3.3). Catalysed by phosphoserine phosphatase: PSPH (142417479).

[GABA (gamma-Aminobutyrate) shunt (module M00027, complete in this genome)]
(1) L-Glutamate <=> 4-Aminobutanoate. L-Glutamate <=> 4-Aminobutanoate + CO2 (R00261, EC 4.1.1.15). Catalysed by glutamate decarboxylase: GAD2 (142406572), GAD1 (142414433).
(2) 4-Aminobutanoate <=> Succinate semialdehyde. 4-Aminobutanoate + 2-Oxoglutarate <=> Succinate semialdehyde + L-Glutamate (R01648, EC 2.6.1.19). Catalysed by 4-aminobutyrate aminotransferase / (S)-3-amino-2-methylpropionate transaminase: ABAT (142415921).
(3) Succinate semialdehyde <=> Succinate. Succinate semialdehyde + NAD+ + H2O <=> Succinate + NADH + H+ (R00713, EC 1.2.1.24). Catalysed by succinate-semialdehyde dehydrogenase: ALDH5A1 (142405764).

[C10-C20 isoprenoid biosynthesis, non-plant eukaryotes (module M00367, complete in this genome)]
(1) Dimethylallyl diphosphate + Isopentenyl diphosphate <=> Geranyl diphosphate. Dimethylallyl diphosphate + Isopentenyl diphosphate <=> Diphosphate + Geranyl diphosphate (R01658, EC 2.5.1.1). Catalysed by farnesyl diphosphate synthase: FDPS (142420787); geranylgeranyl diphosphate synthase, type III: GGPS1 (142407003).
(2) Geranyl diphosphate + Isopentenyl diphosphate <=> trans,trans-Farnesyl diphosphate. Geranyl diphosphate + Isopentenyl diphosphate <=> Diphosphate + trans,trans-Farnesyl diphosphate (R02003, EC 2.5.1.10). Catalysed by farnesyl diphosphate synthase: FDPS; geranylgeranyl diphosphate synthase, type III: GGPS1.
(3) trans,trans-Farnesyl diphosphate + Isopentenyl diphosphate <=> Geranylgeranyl diphosphate. trans,trans-Farnesyl diphosphate + Isopentenyl diphosphate <=> Diphosphate + Geranylgeranyl diphosphate (R02061, EC 2.5.1.29). Catalysed by geranylgeranyl diphosphate synthase, type III: GGPS1.

[Inositol phosphate metabolism, Ins(1,3,4)P3 => phytate (module M00132, complete in this genome)]
(1) 1D-myo-Inositol 1,3,4-trisphosphate <=> 1D-myo-Inositol 1,3,4,6-tetrakisphosphate. ATP + 1D-myo-Inositol 1,3,4-trisphosphate <=> ADP + 1D-myo-Inositol 1,3,4,6-tetrakisphosphate (R03429, EC 2.7.1.159). Catalysed by inositol-1,3,4-trisphosphate 5/6-kinase / inositol-tetrakisphosphate 1-kinase: ITPK1 (142410618).
(2) 1D-myo-Inositol 1,3,4,6-tetrakisphosphate <=> 1D-myo-Inositol 1,3,4,5,6-pentakisphosphate. ATP + 1D-myo-Inositol 1,3,4,6-tetrakisphosphate <=> ADP + 1D-myo-Inositol 1,3,4,5,6-pentakisphosphate (R03478, EC 2.7.1.140). Catalysed by inositol-polyphosphate multikinase: IPMK (142411474).
(3) 1D-myo-Inositol 1,3,4,5,6-pentakisphosphate <=> Phytic acid. Phytic acid + ADP <=> 1D-myo-Inositol 1,3,4,5,6-pentakisphosphate + ATP (R05202, EC 2.7.1.158). Catalysed by inositol-pentakisphosphate 2-kinase: IPPK (142415524).

[Glycosaminoglycan biosynthesis, chondroitin sulfate backbone (module M00058, complete in this genome)]
(1) (Gal)2 (GlcA)1 (Xyl)1 (Ser)1 <=> (Gal)2 (GalNAc)1 (GlcA)1 (Xyl)1 (Ser)1. UDP-N-acetyl-D-galactosamine + G00157 <=> UDP + G00158 (R05929, EC 2.4.1.174). Catalysed by chondroitin sulfate N-acetylgalactosaminyltransferase 1/2: CSGALNACT1 (142409364), CSGALNACT2 (142411366).
(2) (Gal)2 (GalNAc)1 (GlcA)1 (Xyl)1 (Ser)1 <=> (Gal)2 (GalNAc)1 (GlcA)2 (Xyl)1 (Ser)1. UDP-D-glucuronate + G00158 <=> UDP + G00159 (R05931, EC 2.4.1.226). Catalysed by chondroitin polymerizing factor: CHPF (142414379); chondroitin polymerizing factor 2: CHPF2 (142405140); chondroitin sulfate synthase: CHSY1 (142411811), CHSY3 (142421955).
(3) (Gal)2 (GalNAc)1 (GlcA)2 (Xyl)1 (Ser)1 <=> (Gal)2 (GalNAc)2 (GlcA)2 (Xyl)1 (Ser)1. UDP-N-acetyl-D-galactosamine + G00159 <=> UDP + G00160 (R05932, EC 2.4.1.175). Catalysed by chondroitin polymerizing factor: CHPF; chondroitin sulfate synthase: CHSY1, CHSY3.

[Creatine pathway (module M00047, complete in this genome)]
(1) L-Arginine <=> Guanidinoacetate. L-Arginine + Glycine <=> L-Ornithine + Guanidinoacetate (R00565, EC 2.1.4.1). Catalysed by glycine amidinotransferase: GATM (142411734).
(2) Guanidinoacetate <=> Creatine. S-Adenosyl-L-methionine + Guanidinoacetate <=> S-Adenosyl-L-homocysteine + Creatine (R01883, EC 2.1.1.2). Catalysed by guanidinoacetate N-methyltransferase: GAMT (142420443).
(3) Creatine <=> Phosphocreatine. ATP + Creatine <=> ADP + Phosphocreatine (R01881, EC 2.7.3.2). Catalysed by creatine kinase: CKB (142410687), CKMT1A (142411904), CKMT2 (142421807).
(4) Phosphocreatine <=> Creatinine. Phosphocreatine <=> Creatinine + Orthophosphate (R07420). Non-enzymatic.

[Proline biosynthesis, glutamate => proline (module M00015, complete in this genome)]
(1) L-Glutamate <=> L-Glutamyl 5-phosphate. ATP + L-Glutamate <=> ADP + L-Glutamyl 5-phosphate (R00239, EC 2.7.2.11). Catalysed by delta-1-pyrroline-5-carboxylate synthetase: ALDH18A1 (142411046).
(2) L-Glutamyl 5-phosphate <=> L-Glutamate 5-semialdehyde. L-Glutamate 5-semialdehyde + Orthophosphate + NADP+ <=> L-Glutamyl 5-phosphate + NADPH + H+ (R03313, EC 1.2.1.41). Catalysed by delta-1-pyrroline-5-carboxylate synthetase: ALDH18A1.
(3) L-Glutamate 5-semialdehyde <=> (S)-1-Pyrroline-5-carboxylate. L-Glutamate 5-semialdehyde <=> (S)-1-Pyrroline-5-carboxylate + H2O (R03314). Non-enzymatic.
(4) (S)-1-Pyrroline-5-carboxylate <=> L-Proline. Reaction R01251 (PYCR3, PYCR1), as in step 3 of module M00972.

[Acylglycerol degradation (module M00098, complete in this genome)]
(1) Triacylglycerol <=> 1,2-Diacyl-sn-glycerol. Triacylglycerol + H2O <=> 1,2-Diacyl-sn-glycerol + Fatty acid (R02250, EC 3.1.1.3). Catalysed by pancreatic triacylglycerol lipase: 142410877; patatin-like phospholipase domain-containing protein 2: PNPLA2 (142410248), 142412293; hepatic triacylglycerol lipase: LIPC (142411662); endothelial lipase: LIPG (142402937).
(2) 1,2-Diacyl-sn-glycerol <=> 1-Acylglycerol. 1,2-Diacyl-sn-glycerol + H2O <=> 1-Acylglycerol + Fatty acid (R02687, EC 3.1.1.3). Catalysed by pancreatic triacylglycerol lipase: 142410877; patatin-like phospholipase domain-containing protein 2: PNPLA2, 142412293; hepatic triacylglycerol lipase: LIPC; endothelial lipase: LIPG.
(3) 1-Acylglycerol <=> Glycerol. 1-Acylglycerol + H2O <=> Glycerol + Fatty acid (R01351, EC 3.1.1.23). Catalysed by acylglycerol lipase: MGLL (142415497).

[Betaine biosynthesis, choline => betaine (module M00555, complete in this genome)]
(1) Choline <=> Betaine aldehyde. Choline + Acceptor <=> Betaine aldehyde + Reduced acceptor (R01025, EC 1.1.99.1). Catalysed by choline dehydrogenase: CHDH (142415562).
(2) Betaine aldehyde <=> Betaine. Betaine aldehyde + NAD+ + H2O <=> Betaine + NADH + 2 H+ (R02565, EC 1.2.1.8). Catalysed by aldehyde dehydrogenase family 7 member A1: ALDH7A1. Alternatively: Betaine aldehyde + NADP+ + H2O <=> Betaine + NADPH + 2 H+ (R02566, EC 1.2.1.8). Catalysed by aldehyde dehydrogenase family 7 member A1: ALDH7A1.

[Galactose degradation, Leloir pathway, galactose => alpha-D-glucose-1P (module M00632, complete in this genome)]
(1) D-Galactose <=> alpha-D-Galactose (R10619, EC 5.1.3.3). Catalysed by aldose 1-epimerase: GALM (142407347).
(2) alpha-D-Galactose <=> alpha-D-Galactose 1-phosphate. ATP + alpha-D-Galactose <=> ADP + alpha-D-Galactose 1-phosphate (R01092, EC 2.7.1.6). Catalysed by galactokinase: GALK1 (142417907).
(3) alpha-D-Galactose 1-phosphate + UDP-glucose <=> UDP-alpha-D-galactose + D-Glucose 1-phosphate. Reaction R00955.
(4) UDP-alpha-D-galactose <=> UDP-glucose. UDP-glucose <=> UDP-alpha-D-galactose (R00291, EC 5.1.3.2). Catalysed by UDP-glucose 4-epimerase: GALE (142419480).

[Glycosphingolipid biosynthesis, ganglio series, LacCer => GT3 (module M00069, complete in this genome)]
(1) Lactosylceramide <=> GM3. CMP-N-acetylneuraminate + Lactosylceramide <=> CMP + GM3 (R05937, EC 2.4.3.9). Catalysed by lactosylceramide alpha-2,3-sialyltransferase (sialyltransferase 9): ST3GAL5 (142408867).
(2) GM3 <=> GD3. CMP-N-acetylneuraminate + GM3 <=> CMP + GD3 (R05940, EC 2.4.3.8). Catalysed by alpha-N-acetylneuraminate alpha-2,8-sialyltransferase (sialyltransferase 8A): ST8SIA1 (142411871).
(3) GD3 <=> GT3. CMP-N-acetylneuraminate + GD3 <=> CMP + GT3 (R05947, EC 2.4.3.8). Catalysed by alpha-N-acetyl-neuraminate alpha-2,8-sialyltransferase (sialyltransferase 8E): ST8SIA5 (142402900); alpha-N-acetylneuraminate alpha-2,8-sialyltransferase (sialyltransferase 8A): ST8SIA1.

[Phosphatidylcholine (PC) biosynthesis, choline => PC (module M00090, complete in this genome)]
(1) Choline <=> Choline phosphate. ATP + Choline <=> ADP + Choline phosphate (R01021, EC 2.7.1.32). Catalysed by choline/ethanolamine kinase: CHKB (142404528), CHKA (142410257).
(2) Choline phosphate <=> CDP-choline. CTP + Choline phosphate <=> Diphosphate + CDP-choline (R01890, EC 2.7.7.15). Catalysed by choline-phosphate cytidylyltransferase: PCYT1A (142412247), PCYT1B (142418709).
(3) CDP-choline <=> Phosphatidylcholine. CDP-choline + 1,2-Diacyl-sn-glycerol <=> CMP + Phosphatidylcholine (R01321, EC 2.7.8.2). Catalysed by choline/ethanolamine phosphotransferase: CEPT1 (142418949).

[Phosphatidylcholine (PC) biosynthesis, PE => PC (module M00091, complete in this genome)]
(1) Phosphatidylethanolamine <=> Phosphatidyl-N-methylethanolamine. S-Adenosyl-L-methionine + Phosphatidylethanolamine <=> S-Adenosyl-L-homocysteine + Phosphatidyl-N-methylethanolamine (R02056, EC 2.1.1.17). Catalysed by phosphatidylethanolamine/phosphatidyl-N-methylethanolamine N-methyltransferase: PEMT (142415915).
(2) Phosphatidyl-N-methylethanolamine <=> Phosphatidyl-N-dimethylethanolamine. S-Adenosyl-L-methionine + Phosphatidyl-N-methylethanolamine <=> S-Adenosyl-L-homocysteine + Phosphatidyl-N-dimethylethanolamine (R03424, EC 2.1.1.71). Catalysed by phosphatidylethanolamine/phosphatidyl-N-methylethanolamine N-methyltransferase: PEMT.
(3) Phosphatidyl-N-dimethylethanolamine <=> Phosphatidylcholine. S-Adenosyl-L-methionine + Phosphatidyl-N-dimethylethanolamine <=> S-Adenosyl-L-homocysteine + Phosphatidylcholine (R01320, EC 2.1.1.71). Catalysed by phosphatidylethanolamine/phosphatidyl-N-methylethanolamine N-methyltransferase: PEMT.

[Phosphatidylethanolamine (PE) biosynthesis, ethanolamine => PE (module M00092, complete in this genome)]
(1) Ethanolamine <=> Ethanolamine phosphate. ATP + Ethanolamine <=> ADP + Ethanolamine phosphate (R01468, EC 2.7.1.82). Catalysed by ethanolamine kinase: ETNK1 (142411829), ETNK2 (142419138); choline/ethanolamine kinase: CHKB, CHKA.
(2) Ethanolamine phosphate <=> CDP-ethanolamine. CTP + Ethanolamine phosphate <=> Diphosphate + CDP-ethanolamine (R02038, EC 2.7.7.14). Catalysed by ethanolamine-phosphate cytidylyltransferase: PCYT2 (142417924).
(3) CDP-ethanolamine <=> Phosphatidylethanolamine. CDP-ethanolamine + 1,2-Diacyl-sn-glycerol <=> CMP + Phosphatidylethanolamine (R02057, EC 2.7.8.1). Catalysed by ethanolaminephosphotransferase: 142406118, SELENOI (142407899); choline/ethanolamine phosphotransferase: CEPT1.

[Glycogen biosynthesis, glucose-1P => glycogen/starch (module M00854, complete in this genome)]
(1) D-Glucose 1-phosphate <=> UDP-glucose. Reaction R00289 (UGP2), as in step 1 of module M00129.
(2) UDP-glucose <=> Amylose. UDP-glucose + Amylose <=> UDP + Amylose (R00292, EC 2.4.1.11). Catalysed by glycogen synthase: 142403352, GYS2 (142404728); glycogenin: GYG2 (142404911), GYG1 (142412063).
(3) From the substrate of step 1: D-Glucose 1-phosphate <=> ADP-glucose. Reaction R00948.
(4) ADP-glucose <=> Amylose. Reaction R02421.
(5) Amylose <=> Starch (R02110, EC 2.4.1.18). Catalysed by 1,4-alpha-glucan branching enzyme: GBE1 (142416652).

[Lipoic acid biosynthesis, animals and bacteria, octanoyl-ACP => dihydrolipoyl-H => dihydrolipoyl-E2 (module M00883, complete in this genome)]
(1) Octanoyl-[acp] <=> [Glycine cleavage system H]-N6-octanoyl-L-lysine. Octanoyl-[acp] + Glycine cleavage system H <=> [Glycine cleavage system H]-N6-octanoyl-L-lysine + Acyl-carrier protein (R12428, EC 2.3.1.181). Catalysed by lipoyl(octanoyl) transferase 2: LIPT2 (142404462).
(2) [Glycine cleavage system H]-N6-octanoyl-L-lysine <=> Dihydrolipoylprotein. [Glycine cleavage system H]-N6-octanoyl-L-lysine + [Fe-S] cluster scaffold protein carrying a [4Fe-4S]2+ cluster + 2 S-Adenosyl-L-methionine + 2 Reduced [2Fe-2S] ferredoxin + 8 H+ <=> Dihydrolipoylprotein + [Fe-S] cluster scaffold protein + 2 Hydrogen sulfide + 4 Fe2+ + 2 L-Methionine + 2 5'-Deoxyadenosine + 2 Oxidized [2Fe-2S] ferredoxin (R12424, EC 2.8.1.8). Catalysed by lipoyl synthase: LIAS (142409012).
(3) Dihydrolipoylprotein <=> Enzyme N6-(dihydrolipoyl)lysine. Dihydrolipoylprotein + Lipoyl-carrier protein E2 <=> Glycine cleavage system H + Enzyme N6-(dihydrolipoyl)lysine (R12432, EC 2.3.1.204). Catalysed by lipoyltransferase 1: LIPT1 (142420250).

[Betaine metabolism, animals, betaine => glycine (module M00974, complete in this genome)]
(1) Betaine <=> N,N-Dimethylglycine. Betaine + L-Homocysteine <=> N,N-Dimethylglycine + L-Methionine (R02821, EC 2.1.1.5). Catalysed by betaine-homocysteine S-methyltransferase: 142402790.
(2) N,N-Dimethylglycine <=> Sarcosine. N,N-Dimethylglycine + Tetrahydrofolate + Electron-transferring flavoprotein <=> Sarcosine + 5,10-Methylenetetrahydrofolate + Reduced electron-transferring flavoprotein (R01565, EC 1.5.8.4). Catalysed by dimethylglycine dehydrogenase: DMGDH (142402708).
(3) Sarcosine <=> Glycine. Sarcosine + Tetrahydrofolate + Electron-transferring flavoprotein <=> Glycine + 5,10-Methylenetetrahydrofolate + Reduced electron-transferring flavoprotein (R00611, EC 1.5.8.3). Catalysed by sarcosine dehydrogenase: SARDH (142418225).

[GDP-Man biosynthesis, Man => GDP-Man (module M01015, complete in this genome)]
(1) D-Mannose <=> D-Mannose 6-phosphate. ATP + D-Mannose <=> ADP + D-Mannose 6-phosphate (R01326, EC 2.7.1.1). Catalysed by hexokinase: HK1, 142411439, HK3, HK2.
(2) D-Mannose 6-phosphate <=> D-Mannose 1-phosphate (R01818, EC 5.4.2.8). Catalysed by phosphomannomutase: PMM1 (142408910), PMM2 (142415923).
(3) D-Mannose 1-phosphate <=> GDP-mannose. GTP + D-Mannose 1-phosphate <=> Diphosphate + GDP-mannose (R00885, EC 2.7.7.13). Catalysed by mannose-1-phosphate guanylyltransferase: GMPPA (142414518), GMPPB (142415682).

[Polyamine biosynthesis, arginine => ornithine => putrescine (module M00134, complete in this genome)]
(1) L-Arginine <=> L-Ornithine. L-Arginine + H2O <=> L-Ornithine + Urea (R00551, EC 3.5.3.1). Catalysed by arginase: ARG2 (142410425).
(2) L-Ornithine <=> Putrescine. L-Ornithine <=> Putrescine + CO2 (R00670, EC 4.1.1.17). Catalysed by ornithine decarboxylase: ODC1 (142408037).

[Lactosylceramide biosynthesis (module M00066, complete in this genome)]
(1) N-Acylsphingosine <=> Glucosylceramide. UDP-glucose + N-Acylsphingosine <=> UDP + Glucosylceramide (R01497, EC 2.4.1.80). Catalysed by ceramide glucosyltransferase: UGCG (142421900).
(2) Glucosylceramide <=> Lactosylceramide. Glucosylceramide + UDP-alpha-D-galactose <=> Lactosylceramide + UDP (R03354, EC 2.4.1.274). Catalysed by beta-1,4-galactosyltransferase 6: B4GALT6 (142406107); beta-1,4-galactosyltransferase 5: B4GALT5 (142416978).
